# Metabolic pathways - Desulfobulbus oligotrophicus (part 2 of 6)
KEGG pathway dog01100
Organism: Desulfobulbus oligotrophicus (Prokaryotes > Bacteria > Thermodesulfobacteriota > Desulfobulbus)
Genes are placed on KEGG's reference pathway by orthology. The organism may not use every step.

NAD biosynthesis, aspartate => quinolinate => NAD (module M00115, complete in this genome):
Step 5: Deamino-NAD+ <=> NAD+. ATP + Deamino-NAD+ + Ammonia <=> AMP + Diphosphate + NAD+ (R00189, EC 6.3.1.5). Catalysed by NAD+ synthase: nadE (HP555_06740). Alternatively: ATP + Deamino-NAD+ + L-Glutamine + H2O <=> AMP + Diphosphate + NAD+ + L-Glutamate (R00257, EC 6.3.5.1). Catalysed by NAD+ synthase (glutamine-hydrolysing): HP555_07875.

Menaquinone biosynthesis, futalosine pathway (module M00930, complete in this genome):
Step 1: Chorismate <=> 3-[(1-Carboxyvinyl)oxy]benzoate. Chorismate <=> 3-[(1-Carboxyvinyl)oxy]benzoate + H2O (R10666, EC 4.2.1.151). Catalysed by chorismate dehydratase: HP555_10435.
Step 2: 3-[(1-Carboxyvinyl)oxy]benzoate <=> 6-Amino-6-deoxyfutalosine. S-Adenosyl-L-methionine + 3-[(1-Carboxyvinyl)oxy]benzoate + H2O <=> 6-Amino-6-deoxyfutalosine + L-Methionine + HCO3- (R10667, EC 2.5.1.120). Catalysed by aminodeoxyfutalosine synthase: mqnE (HP555_10420).
Step 3: 6-Amino-6-deoxyfutalosine <=> Futalosine. 6-Amino-6-deoxyfutalosine + H2O <=> Futalosine + Ammonia (R10695, EC 3.5.4.40). Catalysed by aminodeoxyfutalosine deaminase: HP555_10430.
Step 4: Futalosine <=> Dehypoxanthine futalosine. Futalosine + H2O <=> Dehypoxanthine futalosine + Hypoxanthine (R08587, EC 3.2.2.26). Catalysed by futalosine hydrolase: mqnB (HP555_06720).
Step 5: Dehypoxanthine futalosine <=> Cyclic dehypoxanthine futalosine. Dehypoxanthine futalosine + S-Adenosyl-L-methionine <=> Cyclic dehypoxanthine futalosine + 5'-Deoxyadenosine + L-Methionine (R08588, EC 1.21.98.1). Catalysed by cyclic dehypoxanthinyl futalosine synthase: mqnC (HP555_10425).
Step 6: Cyclic dehypoxanthine futalosine <=> 1,4-Dihydroxy-6-naphthoate. Cyclic dehypoxanthine futalosine <=> 1,4-Dihydroxy-6-naphthoate + Glycerone (R08589, EC 4.1.99.29). Catalysed by 5,8-dihydroxy-2-naphthoate synthase: HP555_06725.

Ornithine biosynthesis, glutamate => ornithine (module M00028, complete in this genome):
Step 1: L-Glutamate <=> N-Acetyl-L-glutamate. Acetyl-CoA + L-Glutamate <=> CoA + N-Acetyl-L-glutamate (R00259, EC 2.3.1.1). Catalysed by amino-acid N-acetyltransferase: HP555_08920; glutamate N-acetyltransferase / amino-acid N-acetyltransferase: argJ (HP555_08945).
Step 2: N-Acetyl-L-glutamate <=> N-Acetyl-L-glutamate 5-phosphate. ATP + N-Acetyl-L-glutamate <=> ADP + N-Acetyl-L-glutamate 5-phosphate (R02649, EC 2.7.2.8). Catalysed by acetylglutamate kinase: argB (HP555_02685).
Step 3: N-Acetyl-L-glutamate 5-phosphate <=> N-Acetyl-L-glutamate 5-semialdehyde. N-Acetyl-L-glutamate 5-semialdehyde + Orthophosphate + NADP+ <=> N-Acetyl-L-glutamate 5-phosphate + NADPH + H+ (R03443, EC 1.2.1.38). Catalysed by N-acetyl-gamma-glutamyl-phosphate reductase: HP555_12915.
Step 4: N-Acetyl-L-glutamate 5-semialdehyde <=> N-Acetylornithine. N-Acetylornithine + 2-Oxoglutarate <=> N-Acetyl-L-glutamate 5-semialdehyde + L-Glutamate (R02283, EC 2.6.1.11). Catalysed by acetylornithine/N-succinyldiaminopimelate aminotransferase: HP555_02680.
Step 5: N-Acetylornithine <=> L-Ornithine. N-Acetylornithine + L-Glutamate <=> L-Ornithine + N-Acetyl-L-glutamate (R02282, EC 2.3.1.35). Catalysed by glutamate N-acetyltransferase / amino-acid N-acetyltransferase: argJ.

Guanine ribonucleotide biosynthesis, IMP => GDP,GTP (module M00050, complete in this genome):
Step 1: IMP <=> Xanthosine 5'-phosphate. IMP + NAD+ + H2O <=> Xanthosine 5'-phosphate + NADH + H+ (R01130, EC 1.1.1.205). Catalysed by IMP dehydrogenase: guaB (HP555_01135).
Step 2: Xanthosine 5'-phosphate <=> GMP. ATP + Xanthosine 5'-phosphate + Ammonia <=> AMP + Diphosphate + GMP (R01230, EC 6.3.5.2). Catalysed by GMP synthase (glutamine-hydrolysing): guaA (HP555_01130). Alternatively: ATP + Xanthosine 5'-phosphate + L-Glutamine + H2O <=> AMP + Diphosphate + GMP + L-Glutamate (R01231, EC 6.3.5.2). Catalysed by GMP synthase (glutamine-hydrolysing): guaA.
Step 3: GMP <=> GDP. ATP + GMP <=> ADP + GDP (R00332, EC 2.7.4.8). Catalysed by guanylate kinase: gmk (HP555_06675).
Step 4: GDP <=> GTP. ATP + GDP <=> ADP + GTP (R00330, EC 2.7.4.6). Catalysed by nucleoside-diphosphate kinase: ndk (HP555_10120).

Pyrimidine ribonucleotide biosynthesis, UMP => UDP/UTP,CDP/CTP (module M00052, complete in this genome):
Step 1: UMP <=> UDP. ATP + UMP <=> ADP + UDP (R00158, EC 2.7.4.22). Catalysed by uridylate kinase: HP555_07720.
Step 2: UDP <=> UTP. ATP + UDP <=> ADP + UTP (R00156, EC 2.7.4.6). Catalysed by nucleoside-diphosphate kinase: ndk.
Step 3: UTP <=> CTP. ATP + UTP + Ammonia <=> ADP + Orthophosphate + CTP (R00571, EC 6.3.4.2). Catalysed by CTP synthase: HP555_04140. Alternatively: ATP + UTP + L-Glutamine + H2O <=> ADP + Orthophosphate + CTP + L-Glutamate (R00573, EC 6.3.4.2). Catalysed by CTP synthase: HP555_04140.
Step 4: CTP <=> CDP. ATP + CDP <=> ADP + CTP (R00570, EC 2.7.4.6). Catalysed by nucleoside-diphosphate kinase: ndk.

Pentose phosphate pathway, oxidative phase, glucose-6P => ribulose-5P (module M00006, complete in this genome):
Step 1: beta-D-Glucose 6-phosphate <=> D-Glucono-1,5-lactone 6-phosphate. beta-D-Glucose 6-phosphate + NADP+ <=> D-Glucono-1,5-lactone 6-phosphate + NADPH + H+ (R02736, EC 1.1.1.363, 1.1.1.49). Catalysed by glucose-6-phosphate 1-dehydrogenase: zwf (HP555_00945). Alternatively: beta-D-Glucose 6-phosphate + NAD+ <=> D-Glucono-1,5-lactone 6-phosphate + NADH + H+ (R10907, EC 1.1.1.363). Catalysed by glucose-6-phosphate 1-dehydrogenase: zwf.
Step 2: D-Glucono-1,5-lactone 6-phosphate <=> 6-Phospho-D-gluconate. D-Glucono-1,5-lactone 6-phosphate + H2O <=> 6-Phospho-D-gluconate (R02035, EC 3.1.1.31). Catalysed by 6-phosphogluconolactonase: pgl (HP555_00950).
Step 3: 6-Phospho-D-gluconate <=> D-Ribulose 5-phosphate. 6-Phospho-D-gluconate + NADP+ <=> D-Ribulose 5-phosphate + CO2 + NADPH + H+ (R01528, EC 1.1.1.44). Catalysed by 6-phosphogluconate dehydrogenase: gnd (HP555_00940). Alternatively: 6-Phospho-D-gluconate + NAD+ <=> D-Ribulose 5-phosphate + CO2 + NADH + H+ (R10221, EC 1.1.1.343). Catalysed by 6-phosphogluconate dehydrogenase: gnd.

Coenzyme A biosynthesis, pantothenate => CoA (module M00120, complete in this genome):
Step 1: Pantothenate <=> D-4'-Phosphopantothenate. ATP + Pantothenate <=> ADP + D-4'-Phosphopantothenate (R03018, EC 2.7.1.33). Catalysed by type III pantothenate kinase: HP555_08775.
Step 2: D-4'-Phosphopantothenate <=> (R)-4'-Phosphopantothenoyl-L-cysteine. CTP + D-4'-Phosphopantothenate + L-Cysteine <=> CMP + Diphosphate + (R)-4'-Phosphopantothenoyl-L-cysteine (R04231, EC 6.3.2.5). Catalysed by phosphopantothenoylcysteine decarboxylase / phosphopantothenate---cysteine ligase: coaBC (HP555_11880).
Step 3: (R)-4'-Phosphopantothenoyl-L-cysteine <=> Pantetheine 4'-phosphate. (R)-4'-Phosphopantothenoyl-L-cysteine <=> Pantetheine 4'-phosphate + CO2 (R03269, EC 4.1.1.36). Catalysed by phosphopantothenoylcysteine decarboxylase / phosphopantothenate---cysteine ligase: coaBC.
Step 4: Pantetheine 4'-phosphate <=> Dephospho-CoA. ATP + Pantetheine 4'-phosphate <=> Diphosphate + Dephospho-CoA (R03035, EC 2.7.7.3). Catalysed by pantetheine-phosphate adenylyltransferase: coaD (HP555_00435), coaD (HP555_08750).
Step 5: Dephospho-CoA <=> CoA. ATP + Dephospho-CoA <=> ADP + CoA (R00130, EC 2.7.1.24). Catalysed by dephospho-CoA kinase: HP555_00105.

Biotin biosynthesis, pimeloyl-ACP/CoA => biotin (module M00123, complete in this genome):
Step 1: Pimeloyl-[acyl-carrier protein] <=> 8-Amino-7-oxononanoate. Pimeloyl-[acyl-carrier protein] + L-Alanine <=> 8-Amino-7-oxononanoate + Acyl-carrier protein + CO2 (R10124, EC 2.3.1.47). Catalysed by 8-amino-7-oxononanoate synthase: HP555_03565.
Step 2: New starting compound: Pimeloyl-CoA <=> 8-Amino-7-oxononanoate. Pimeloyl-CoA + L-Alanine <=> 8-Amino-7-oxononanoate + CoA + CO2 (R03210, EC 2.3.1.47). Catalysed by 8-amino-7-oxononanoate synthase: HP555_03565.
Step 3: 8-Amino-7-oxononanoate <=> 7,8-Diaminononanoate. S-Adenosyl-L-methionine + 8-Amino-7-oxononanoate <=> S-Adenosyl-4-methylthio-2-oxobutanoate + 7,8-Diaminononanoate (R03231, EC 2.6.1.62). Catalysed by adenosylmethionine---8-amino-7-oxononanoate aminotransferase: bioA (HP555_05940).
Step 4: 7,8-Diaminononanoate <=> Dethiobiotin. ATP + 7,8-Diaminononanoate + CO2 <=> ADP + Orthophosphate + Dethiobiotin (R03182, EC 6.3.3.3). Catalysed by dethiobiotin synthetase: bioD (HP555_03905).
Step 5: Dethiobiotin <=> Biotin. Dethiobiotin + Sulfur donor + 2 S-Adenosyl-L-methionine + 2 e- + 2 H+ <=> Biotin + 2 L-Methionine + 2 5'-Deoxyadenosine (R01078, EC 2.8.1.6). Catalysed by biotin synthase: bioB (HP555_05945).

Adenine ribonucleotide biosynthesis, IMP => ADP,ATP (module M00049, complete in this genome):
Step 1: IMP <=> N6-(1,2-Dicarboxyethyl)-AMP. GTP + IMP + L-Aspartate <=> GDP + Orthophosphate + N6-(1,2-Dicarboxyethyl)-AMP (R01135, EC 6.3.4.4). Catalysed by adenylosuccinate synthase: HP555_08645.
Step 2: N6-(1,2-Dicarboxyethyl)-AMP <=> AMP. N6-(1,2-Dicarboxyethyl)-AMP <=> Fumarate + AMP (R01083, EC 4.3.2.2). Catalysed by adenylosuccinate lyase: HP555_10500.
Step 3: AMP <=> ADP. ATP + AMP <=> 2 ADP (R00127, EC 2.7.4.3). Catalysed by adenylate kinase: HP555_00565.
Step 4: ADP <=> ATP. ATP + NDP <=> ADP + Nucleoside triphosphate (R00331, EC 2.7.4.6). Catalysed by nucleoside-diphosphate kinase: ndk.

CMP-KDO biosynthesis, ribulose-5P => CMP-KDO (module M00063, complete in this genome):
Step 1: D-Ribulose 5-phosphate <=> D-Arabinose 5-phosphate. D-Arabinose 5-phosphate <=> D-Ribulose 5-phosphate (R01530, EC 5.3.1.13). Catalysed by arabinose-5-phosphate isomerase: HP555_06415.
Step 2: D-Arabinose 5-phosphate <=> 3-Deoxy-D-manno-octulosonate 8-phosphate. 3-Deoxy-D-manno-octulosonate 8-phosphate + Orthophosphate <=> Phosphoenolpyruvate + D-Arabinose 5-phosphate + H2O (R03254, EC 2.5.1.55). Catalysed by 2-dehydro-3-deoxyphosphooctonate aldolase (KDO 8-P synthase): kdsA (HP555_04145).
Step 3: 3-Deoxy-D-manno-octulosonate 8-phosphate <=> 3-Deoxy-D-manno-octulosonate. 3-Deoxy-D-manno-octulosonate 8-phosphate + H2O <=> 3-Deoxy-D-manno-octulosonate + Orthophosphate (R03350, EC 3.1.3.45). Catalysed by 3-deoxy-D-manno-octulosonate 8-phosphate phosphatase (KDO 8-P phosphatase): HP555_04150.
Step 4: 3-Deoxy-D-manno-octulosonate <=> CMP-3-deoxy-D-manno-octulosonate. CTP + 3-Deoxy-D-manno-octulosonate <=> Diphosphate + CMP-3-deoxy-D-manno-octulosonate (R03351, EC 2.7.7.38). Catalysed by 3-deoxy-manno-octulosonate cytidylyltransferase (CMP-KDO synthetase): kdsB (HP555_13530).

Leucine biosynthesis, 2-oxoisovalerate => 2-oxoisocaproate (module M00432, complete in this genome):
Step 1: 3-Methyl-2-oxobutanoic acid + Acetyl-CoA <=> alpha-Isopropylmalate. alpha-Isopropylmalate + CoA <=> Acetyl-CoA + 3-Methyl-2-oxobutanoic acid + H2O (R01213, EC 2.3.3.13). Catalysed by 2-isopropylmalate synthase: HP555_10520, leuA (HP555_12555).
Step 2: alpha-Isopropylmalate => (2R,3S)-3-Isopropylmalate. alpha-Isopropylmalate <=> 2-Isopropylmaleate + H2O (R03968, EC 4.2.1.33). Catalysed by 3-isopropylmalate/(R)-2-methylmalate dehydratase large subunit: HP555_13840; 3-isopropylmalate/(R)-2-methylmalate dehydratase small subunit: HP555_13845. Then: (2R,3S)-3-Isopropylmalate <=> 2-Isopropylmaleate + H2O (R04001, EC 4.2.1.33). Catalysed by 3-isopropylmalate/(R)-2-methylmalate dehydratase large subunit: HP555_13840; 3-isopropylmalate/(R)-2-methylmalate dehydratase small subunit: HP555_13845.
Step 3: (2R,3S)-3-Isopropylmalate <=> 4-Methyl-2-oxopentanoate. (2R,3S)-3-Isopropylmalate + NAD+ <=> (2S)-2-Isopropyl-3-oxosuccinate + NADH + H+ (R04426, EC 1.1.1.85). Catalysed by 3-isopropylmalate dehydrogenase: leuB (HP555_08160). Then: 4-Methyl-2-oxopentanoate + CO2 <=> (2S)-2-Isopropyl-3-oxosuccinate (R01652). Non-enzymatic.

Dissimilatory sulfate reduction, sulfate => H2S (module M00596, complete in this genome):
Step 1: Sulfate <=> Adenylyl sulfate. ATP + Sulfate <=> Diphosphate + Adenylyl sulfate (R00529, EC 2.7.7.4). Catalysed by bifunctional enzyme CysN/CysC: cysC (HP555_11740); sulfate adenylyltransferase: sat (HP555_08575).
Step 2: Adenylyl sulfate <=> Sulfite. AMP + Sulfite + FAD <=> Adenylyl sulfate + FADH2 (R08553, EC 1.8.99.2). Catalysed by adenylylsulfate reductase, subunit A: HP555_07440; adenylylsulfate reductase, subunit B: aprB (HP555_07435).
Step 3: Sulfite <=> Protein-trisulfide. Protein-trisulfide + NAD+ + 3 H2O <=> Protein dithiol + Sulfite + NADH + H+ (R00861, EC 1.8.1.22). Catalysed by dissimilatory sulfite reductase alpha subunit: dsrA (HP555_06390); dissimilatory sulfite reductase beta subunit: dsrB (HP555_06395).
Step 4: Protein-trisulfide <=> Hydrogen sulfide. Hydrogen sulfide + Protein dithiol + 2 p-Benzoquinone <=> Protein-trisulfide + 2 Hydroquinone (R13227, EC 1.8.5.10). Catalysed by [DsrC]-trisulfide reductase subunit M: dsrM (HP555_05125); [DsrC]-trisulfide reductase subunit K: HP555_05130; [DsrC]-trisulfide reductase subunit J: dsrJ (HP555_05135); [DsrC]-trisulfide reductase subunit O: HP555_05140; [DsrC]-trisulfide reductase subunit P: nrfD (HP555_05145).

dTDP-L-Rha biosynthesis, Glc-1P => dTDP-L-Rha (module M00793, complete in this genome):
Step 1: D-Glucose 1-phosphate <=> dTDP-glucose. dTTP + D-Glucose 1-phosphate <=> Diphosphate + dTDP-glucose (R02328, EC 2.7.7.24). Catalysed by glucose-1-phosphate thymidylyltransferase: rfbA (HP555_04680).
Step 2: dTDP-glucose <=> dTDP-4-oxo-6-deoxy-D-glucose. dTDP-glucose <=> dTDP-4-oxo-6-deoxy-D-glucose + H2O (R06513, EC 4.2.1.46). Catalysed by dTDP-glucose 4,6-dehydratase: rfbB (HP555_04670).
Step 3: dTDP-4-oxo-6-deoxy-D-glucose <=> dTDP-4-dehydro-beta-L-rhamnose (R06514, EC 5.1.3.13). Catalysed by dTDP-4-dehydrorhamnose 3,5-epimerase: rfbC (HP555_04685).
Step 4: dTDP-4-dehydro-beta-L-rhamnose <=> dTDP-L-rhamnose. dTDP-L-rhamnose + NADP+ <=> dTDP-4-dehydro-beta-L-rhamnose + NADPH + H+ (R02777, EC 1.1.1.133). Catalysed by dTDP-4-dehydrorhamnose reductase: rfbD (HP555_04675).

Glycogen biosynthesis, glucose-1P => glycogen/starch (module M00854, complete in this genome):
Step 1: D-Glucose 1-phosphate <=> UDP-glucose. UTP + D-Glucose 1-phosphate <=> Diphosphate + UDP-glucose (R00289, EC 2.7.7.9). Catalysed by UTP--glucose-1-phosphate uridylyltransferase: galU (HP555_10635).
Step 2: UDP-glucose <=> Amylose. Reaction R00292. No gene is listed for this step.
Step 3: From the substrate of step 1: D-Glucose 1-phosphate <=> ADP-glucose. ATP + D-Glucose 1-phosphate <=> Diphosphate + ADP-glucose (R00948, EC 2.7.7.27). Catalysed by glucose-1-phosphate adenylyltransferase: HP555_02240, HP555_02245.
Step 4: ADP-glucose <=> Amylose. ADP-glucose + Amylose <=> ADP + Amylose (R02421, EC 2.4.1.21). Catalysed by starch synthase: HP555_06565.
Step 5: Amylose <=> Starch (R02110, EC 2.4.1.18). Catalysed by 1,4-alpha-glucan branching enzyme: glgB (HP555_12775).

Thiamine salvage pathway, HMP/HET => TMP (module M00899, complete in this genome):
Step 1: 5-(2-Hydroxyethyl)-4-methylthiazole <=> 4-Methyl-5-(2-phosphooxyethyl)thiazole. ATP + 5-(2-Hydroxyethyl)-4-methylthiazole <=> ADP + 4-Methyl-5-(2-phosphooxyethyl)thiazole (R04448, EC 2.7.1.50). Catalysed by hydroxyethylthiazole kinase: thiM (HP555_10685).
Step 2: New starting compound: 4-Amino-5-hydroxymethyl-2-methylpyrimidine <=> 4-Amino-2-methyl-5-(phosphooxymethyl)pyrimidine. ATP + 4-Amino-5-hydroxymethyl-2-methylpyrimidine <=> ADP + 4-Amino-2-methyl-5-(phosphooxymethyl)pyrimidine (R03471, EC 2.7.1.49). Catalysed by hydroxymethylpyrimidine/phosphomethylpyrimidine kinase: thiD (HP555_10695).
Step 3: 4-Amino-2-methyl-5-(phosphooxymethyl)pyrimidine <=> 4-Amino-5-hydroxymethyl-2-methylpyrimidine diphosphate. ATP + 4-Amino-2-methyl-5-(phosphooxymethyl)pyrimidine <=> ADP + 4-Amino-5-hydroxymethyl-2-methylpyrimidine diphosphate (R04509, EC 2.7.4.7). Catalysed by hydroxymethylpyrimidine/phosphomethylpyrimidine kinase: thiD.
Step 4: 4-Amino-5-hydroxymethyl-2-methylpyrimidine diphosphate + 4-Methyl-5-(2-phosphooxyethyl)thiazole <=> Thiamin monophosphate. 4-Amino-5-hydroxymethyl-2-methylpyrimidine diphosphate + 4-Methyl-5-(2-phosphooxyethyl)thiazole <=> Diphosphate + Thiamin monophosphate (R03223, EC 2.5.1.3). Catalysed by thiamine-phosphate pyrophosphorylase: thiE (HP555_10690), thiE (HP555_11270).

UDP-GalNAcA biosynthesis, UDP-GlcNAc => UDP-GalNAcA (module M01036, complete in this genome):
Step 1: UDP-N-acetyl-alpha-D-glucosamine <=> UDP-N-acetyl-2-amino-2-deoxy-D-glucuronate. UDP-N-acetyl-alpha-D-glucosamine + 2 NAD+ + H2O <=> UDP-N-acetyl-2-amino-2-deoxy-D-glucuronate + 2 NADH + 2 H+ (R00421, EC 1.1.1.136). Catalysed by UDP-N-acetyl-D-glucosamine/UDP-N-acetyl-D-galactosamine dehydrogenase: tviB (HP555_08815).
Step 2: UDP-N-acetyl-2-amino-2-deoxy-D-glucuronate <=> UDP-N-acetyl-D-galactosaminuronic acid (R08706, EC 5.1.3.45). Catalysed by UDP-N-acetylglucosamine/UDP-N-acetyl-alpha-D-glucosaminouronate 4-epimerase: tviC (HP555_07025).
Step 3: From the substrate of step 1: UDP-N-acetyl-alpha-D-glucosamine <=> UDP-N-acetyl-D-galactosamine (R00418, EC 5.1.3.7). Catalysed by UDP-N-acetylglucosamine/UDP-N-acetyl-alpha-D-glucosaminouronate 4-epimerase: tviC.
Step 4: UDP-N-acetyl-D-galactosamine <=> UDP-N-acetyl-D-galactosaminuronic acid. UDP-N-acetyl-D-galactosamine + 2 NAD+ + H2O <=> UDP-N-acetyl-D-galactosaminuronic acid + 2 NADH + 2 H+ (R06894, EC 1.1.1.-). Catalysed by UDP-N-acetyl-D-glucosamine/UDP-N-acetyl-D-galactosamine dehydrogenase: tviB.

Proline biosynthesis, glutamate => proline (module M00015, complete in this genome):
Step 1: L-Glutamate <=> L-Glutamyl 5-phosphate. ATP + L-Glutamate <=> ADP + L-Glutamyl 5-phosphate (R00239, EC 2.7.2.11). Catalysed by glutamate 5-kinase: proB (HP555_13435).
Step 2: L-Glutamyl 5-phosphate <=> L-Glutamate 5-semialdehyde. L-Glutamate 5-semialdehyde + Orthophosphate + NADP+ <=> L-Glutamyl 5-phosphate + NADPH + H+ (R03313, EC 1.2.1.41). Catalysed by glutamate-5-semialdehyde dehydrogenase: HP555_13430.
Step 3: L-Glutamate 5-semialdehyde <=> (S)-1-Pyrroline-5-carboxylate. L-Glutamate 5-semialdehyde <=> (S)-1-Pyrroline-5-carboxylate + H2O (R03314). Non-enzymatic.
Step 4: (S)-1-Pyrroline-5-carboxylate <=> L-Proline. L-Proline + NADP+ <=> (S)-1-Pyrroline-5-carboxylate + NADPH + H+ (R01251, EC 1.5.1.2). Catalysed by pyrroline-5-carboxylate reductase: proC (HP555_11525).

Propanoyl-CoA metabolism, propanoyl-CoA => succinyl-CoA (module M00741, complete in this genome):
Step 1: Propanoyl-CoA <=> (S)-Methylmalonyl-CoA. ATP + Propanoyl-CoA + HCO3- <=> ADP + Orthophosphate + (S)-Methylmalonyl-CoA (R01859, EC 6.4.1.3). Catalysed by propionyl-CoA carboxylase alpha subunit: HP555_06125; propionyl-CoA carboxylase beta subunit: HP555_06120.
Step 2: (S)-Methylmalonyl-CoA <=> (R)-Methylmalonyl-CoA. (R)-Methylmalonyl-CoA <=> (S)-Methylmalonyl-CoA (R02765, EC 5.1.99.1). Catalysed by methylmalonyl-CoA/ethylmalonyl-CoA epimerase: mce (HP555_09545).
Step 3: (R)-Methylmalonyl-CoA <=> Succinyl-CoA (R00833, EC 5.4.99.2). Catalysed by methylmalonyl-CoA mutase: scpA (HP555_03635), HP555_03640, scpA (HP555_09540).

Phosphatidylethanolamine (PE) biosynthesis, PA => PS => PE (module M00093, complete in this genome):
Step 1: Phosphatidate <=> CDP-diacylglycerol. CTP + Phosphatidate <=> Diphosphate + CDP-diacylglycerol (R01799, EC 2.7.7.41). Catalysed by phosphatidate cytidylyltransferase: HP555_07735.
Step 2: CDP-diacylglycerol <=> Phosphatidylserine. CDP-diacylglycerol + L-Serine <=> CMP + Phosphatidylserine (R01800, EC 2.7.8.8). Catalysed by CDP-diacylglycerol---serine O-phosphatidyltransferase: pssA (HP555_00425).
Step 3: Phosphatidylserine <=> Phosphatidylethanolamine. Phosphatidylserine <=> Phosphatidylethanolamine + CO2 (R02055, EC 4.1.1.65). Catalysed by phosphatidylserine decarboxylase: HP555_00420.

Arginine biosynthesis, ornithine => arginine (module M00844, complete in this genome):
Step 1: Carbamoyl phosphate + L-Ornithine <=> L-Citrulline. Carbamoyl phosphate + L-Ornithine <=> Orthophosphate + L-Citrulline (R01398, EC 2.1.3.3). Catalysed by ornithine carbamoyltransferase: argF (HP555_02670).
Step 2: L-Citrulline + L-Aspartate <=> N-(L-Arginino)succinate. ATP + L-Citrulline + L-Aspartate <=> AMP + Diphosphate + N-(L-Arginino)succinate (R01954, EC 6.3.4.5). Catalysed by argininosuccinate synthase: HP555_02665.
Step 3: N-(L-Arginino)succinate <=> L-Arginine + Fumarate. N-(L-Arginino)succinate <=> Fumarate + L-Arginine (R01086, EC 4.3.2.1). Catalysed by argininosuccinate lyase: argH (HP555_02660).

Cysteine biosynthesis, serine => cysteine (module M00021, complete in this genome):
Step 1: L-Serine <=> O-Acetyl-L-serine. L-Serine + Acetyl-CoA <=> O-Acetyl-L-serine + CoA (R00586, EC 2.3.1.30). Catalysed by serine O-acetyltransferase: HP555_01895, HP555_03355.
Step 2: O-Acetyl-L-serine + Hydrogen sulfide <=> L-Cysteine. O-Acetyl-L-serine + Hydrogen sulfide <=> L-Cysteine + Acetate (R00897, EC 2.5.1.47). Catalysed by cysteine synthase: cysK (HP555_03360).

Phosphate acetyltransferase-acetate kinase pathway, acetyl-CoA => acetate (module M00579, complete in this genome):
Step 1: Acetyl-CoA <=> Acetyl phosphate. Acetyl-CoA + Orthophosphate <=> CoA + Acetyl phosphate (R00230, EC 2.3.1.8). Catalysed by phosphate acetyltransferase: pta (HP555_00795), pta (HP555_04435).
Step 2: Acetyl phosphate <=> Acetate. ATP + Acetate <=> ADP + Acetyl phosphate (R00315, EC 2.7.2.1). Catalysed by acetate kinase: HP555_00790.

CAM (Crassulacean acid metabolism), light (module M00169, complete in this genome):
Step 1: (S)-Malate <=> Pyruvate + CO2. (S)-Malate + NADP+ <=> Pyruvate + CO2 + NADPH + H+ (R00216, EC 1.1.1.40). Catalysed by malate dehydrogenase (oxaloacetate-decarboxylating)(NADP+): HP555_10365.
Step 2: Pyruvate <=> Phosphoenolpyruvate. ATP + Pyruvate + Orthophosphate <=> AMP + Phosphoenolpyruvate + Diphosphate (R00206, EC 2.7.9.1). Catalysed by pyruvate, orthophosphate dikinase: HP555_05565.

Proline degradation, proline => glutamate (module M00970, complete in this genome):
Step 1: L-Proline <=> (S)-1-Pyrroline-5-carboxylate. L-Proline + Quinone <=> (S)-1-Pyrroline-5-carboxylate + Hydroquinone (R01253, EC 1.5.5.2). Catalysed by RHH-type transcriptional regulator, proline utilization regulon repressor / proline dehydrogenase / delta 1-pyrroline-5-carboxylate dehydrogenase: HP555_03440.
Step 2: (S)-1-Pyrroline-5-carboxylate <=> L-Glutamate 5-semialdehyde. L-Glutamate 5-semialdehyde <=> (S)-1-Pyrroline-5-carboxylate + H2O (R03314). Non-enzymatic.
Step 3: L-Glutamate 5-semialdehyde <=> L-Glutamate. L-Glutamate 5-semialdehyde + NADP+ + H2O <=> L-Glutamate + NADPH + H+ (R13148, EC 1.2.1.88). Catalysed by RHH-type transcriptional regulator, proline utilization regulon repressor / proline dehydrogenase / delta 1-pyrroline-5-carboxylate dehydrogenase: HP555_03440.

UDP-GlcA/GalA biosynthesis, UDP-Glc => UDP-GlcA => UDP-GalA (module M00999, complete in this genome):
Step 1: UDP-glucose <=> UDP-glucuronate. UDP-glucose + H2O + 2 NAD+ <=> UDP-glucuronate + 2 NADH + 2 H+ (R00286, EC 1.1.1.22). Catalysed by UDPglucose 6-dehydrogenase: HP555_11900.
Step 2: UDP-glucuronate <=> UDP-D-galacturonate (R01385, EC 5.1.3.6). Catalysed by UDP-glucuronate 4-epimerase: HP555_00050.

Reductive citrate cycle (Arnon-Buchanan cycle) (module M00173, partly present):
Step 1: Acetyl-CoA <=> Pyruvate. 2 Reduced ferredoxin + Acetyl-CoA + CO2 + 2 H+ <=> 2 Oxidized ferredoxin + Pyruvate + CoA (R01196, EC 1.2.7.1, 1.2.7.11). Catalysed by 2-oxoglutarate/2-oxoacid ferredoxin oxidoreductase subunit alpha: HP555_01025, HP555_08855; 2-oxoglutarate/2-oxoacid ferredoxin oxidoreductase subunit beta: HP555_01020, HP555_08860; pyruvate-ferredoxin/flavodoxin oxidoreductase: nifJ (HP555_00480). Alternatively: Pyruvate + CoA + Oxidized flavodoxin <=> Acetyl-CoA + CO2 + Reduced flavodoxin (R10866, EC 1.2.8.1). Catalysed by pyruvate-ferredoxin/flavodoxin oxidoreductase: nifJ.
Step 2: Pyruvate <=> Phosphoenolpyruvate. ATP + Pyruvate + H2O <=> AMP + Phosphoenolpyruvate + Orthophosphate (R00199, EC 2.7.9.2). Catalysed by pyruvate, water dikinase: HP555_02550, HP555_02560, ppsA (HP555_05295), HP555_12060. Alternatively: Reaction R00206 (HP555_05565), as in step 2 of module M00169.
Step 3: Phosphoenolpyruvate <=> Oxaloacetate. Reaction R00345. No gene is listed for this step.
- Alternative to steps 2-3: Pyruvate <=> Oxaloacetate. ATP + Pyruvate + HCO3- <=> ADP + Orthophosphate + Oxaloacetate (R00344, EC 6.4.1.1). Catalysed by pyruvate carboxylase subunit B: HP555_13805.
Step 4: Oxaloacetate <=> (S)-Malate. Reaction R00342 (HP555_06810), as in step 10 of module M00009.
Step 5: (S)-Malate <=> Fumarate. Reaction R01082 (HP555_03695, fumC), as in step 9 of module M00009.
Step 6: Fumarate <=> Succinate. Reaction R02164 (HP555_13765, HP555_13770, HP555_13760), as in step 8 of module M00009.
Step 7: Succinate <=> Succinyl-CoA. Reaction R00405 (sucD, sucC), as in step 7 of module M00009.
Step 8: Succinyl-CoA <=> 2-Oxoglutarate. Reaction R01197 (HP555_01025, HP555_08855, HP555_01020, HP555_08860, HP555_08850, HP555_08865), as in the alternative to steps 4-5 of module M00009.
Step 9: 2-Oxoglutarate <=> Isocitrate. Reaction R00267 (icd), as in step 3 of module M00009.
Step 10: Isocitrate <=> cis-Aconitate. Reaction R01900 (HP555_05180, acnA), as in step 2 of module M00009.
Step 11: cis-Aconitate <=> Citrate. Reaction R01325 (HP555_05180, acnA), as in step 2 of module M00009.
Step 12: Citrate <=> (3S)-Citryl-CoA. Reaction R01322. No gene is listed for this step.
Step 13: (3S)-Citryl-CoA <=> Oxaloacetate + Acetyl-CoA. Reaction R00354. No gene is listed for this step.

Cobalamin biosynthesis, anaerobic, uroporphyrinogen III => sirohydrochlorin => cobyrinate a,c-diamide (module M00924, partly present):
Step 1: Uroporphyrinogen III <=> Precorrin 2. 2 S-Adenosyl-L-methionine + Uroporphyrinogen III <=> 2 S-Adenosyl-L-homocysteine + Precorrin 2 (R03194, EC 2.1.1.107). Catalysed by uroporphyrinogen III methyltransferase / synthase: cobA (HP555_00585).
Step 2: Precorrin 2 <=> Sirohydrochlorin. Precorrin 2 + NAD+ <=> Sirohydrochlorin + NADH + H+ (R03947, EC 1.3.1.76). Catalysed by precorrin-2 dehydrogenase: HP555_05885.
Step 3: Sirohydrochlorin <=> Cobalt-sirohydrochlorin. Sirohydrochlorin + Cobalt ion <=> Cobalt-sirohydrochlorin + 2 H+ (R05807, EC 4.99.1.3). Catalysed by sirohydrochlorin cobaltochelatase: HP555_01235, HP555_08410.
Step 4: Cobalt-sirohydrochlorin <=> Cobalt-factor III. Cobalt-sirohydrochlorin + S-Adenosyl-L-methionine <=> Cobalt-factor III + S-Adenosyl-L-homocysteine (R05808, EC 2.1.1.151). Catalysed by precorrin-2/cobalt-factor-2 C20-methyltransferase: cobI (HP555_01275).
Step 5: Cobalt-factor III <=> Cobalt-precorrin 4. S-Adenosyl-L-methionine + Cobalt-factor III + Reduced acceptor <=> S-Adenosyl-L-homocysteine + Cobalt-precorrin 4 + Acceptor (R11580, EC 2.1.1.272). Catalysed by precorrin-3B C17-methyltransferase / cobalt-factor III methyltransferase: cobJ (HP555_01290).
Step 6: Cobalt-precorrin 4 <=> Cobalt-precorrin 5A. Cobalt-precorrin 4 + S-Adenosyl-L-methionine <=> Cobalt-precorrin 5A + S-Adenosyl-L-homocysteine (R05810, EC 2.1.1.271). Catalysed by precorrin-4/cobalt-precorrin-4 C11-methyltransferase: cobM (HP555_01280).
Step 7: Cobalt-precorrin 5A <=> Cobalt-precorrin 5B. Cobalt-precorrin 5A + H2O <=> Cobalt-precorrin 5B + Acetaldehyde (R07772, EC 3.7.1.12). Catalysed by cobalt-precorrin 5A hydrolase: HP555_01285.
Step 8: Cobalt-precorrin 5B <=> Cobalt-precorrin 6. Cobalt-precorrin 5B + S-Adenosyl-L-methionine <=> Cobalt-precorrin 6 + S-Adenosyl-L-homocysteine (R07773, EC 2.1.1.195). Catalysed by cobalt-precorrin-5B (C1)-methyltransferase: HP555_01265.
Step 9: Cobalt-precorrin 6 <=> Cobalt-dihydro-precorrin 6. Reaction R05812. No gene is listed for this step.
Step 10: Cobalt-dihydro-precorrin 6 <=> Cobalt-precorrin 7. Cobalt-dihydro-precorrin 6 + S-Adenosyl-L-methionine <=> Cobalt-precorrin 7 + S-Adenosyl-L-homocysteine + CO2 (R07774, EC 2.1.1.196). Catalysed by precorrin-6B C5,15-methyltransferase / cobalt-precorrin-6B C5,C15-methyltransferase: cbiE (HP555_01270).
Step 11: Cobalt-precorrin 7 <=> Cobalt-precorrin 8. Cobalt-precorrin 7 + S-Adenosyl-L-methionine <=> Cobalt-precorrin 8 + S-Adenosyl-L-homocysteine (R07775, EC 2.1.1.289). Catalysed by precorrin-6B C5,15-methyltransferase / cobalt-precorrin-6B C5,C15-methyltransferase: cbiE.
Step 12: Cobalt-precorrin 8 <=> Cobyrinate (R05814, EC 5.4.99.60). Catalysed by precorrin-8X/cobalt-precorrin-8 methylmutase: HP555_01260.
Step 13: Cobyrinate <=> Cob(II)yrinate a,c diamide. Cobyrinate + 2 L-Glutamine + 2 ATP + 2 H2O <=> Cob(II)yrinate a,c diamide + 2 L-Glutamate + 2 ADP + 2 Orthophosphate (R05815, EC 6.3.5.11). Catalysed by cobyrinic acid a,c-diamide synthase: HP555_01255, HP555_11430.

Tetrahydrofolate biosynthesis, GTP => THF (module M00126, partly present):
Step 1: GTP <=> Formamidopyrimidine nucleoside triphosphate. GTP + H2O <=> Formamidopyrimidine nucleoside triphosphate (R00428, EC 3.5.4.16). Catalysed by GTP cyclohydrolase IB: HP555_04370, HP555_08685.
Step 2: Formamidopyrimidine nucleoside triphosphate <=> 2,5-Diaminopyrimidine nucleoside triphosphate. Formamidopyrimidine nucleoside triphosphate + H2O <=> 2,5-Diaminopyrimidine nucleoside triphosphate + Formate (R05046, EC 3.5.4.16). Catalysed by GTP cyclohydrolase IB: HP555_04370, HP555_08685.
Step 3: 2,5-Diaminopyrimidine nucleoside triphosphate <=> 2,5-Diamino-6-(5'-triphosphoryl-3',4'-trihydroxy-2'-oxopentyl)-amino-4-oxopyrimidine (R05048, EC 3.5.4.16). Catalysed by GTP cyclohydrolase IB: HP555_04370, HP555_08685.
Step 4: 2,5-Diamino-6-(5'-triphosphoryl-3',4'-trihydroxy-2'-oxopentyl)-amino-4-oxopyrimidine <=> 7,8-Dihydroneopterin 3'-triphosphate. 7,8-Dihydroneopterin 3'-triphosphate + H2O <=> 2,5-Diamino-6-(5'-triphosphoryl-3',4'-trihydroxy-2'-oxopentyl)-amino-4-oxopyrimidine (R04639, EC 3.5.4.16). Catalysed by GTP cyclohydrolase IB: HP555_04370, HP555_08685.
Step 5: 7,8-Dihydroneopterin 3'-triphosphate <=> Dihydroneopterin phosphate. Reaction R04638. No gene is listed for this step.
Step 6: Dihydroneopterin phosphate <=> 7,8-Dihydroneopterin. Reaction R04621. No gene is listed for this step.
Step 7: 7,8-Dihydroneopterin <=> 6-(Hydroxymethyl)-7,8-dihydropterin. Reaction R03504. No gene is listed for this step.
Step 8: 6-(Hydroxymethyl)-7,8-dihydropterin <=> 6-Hydroxymethyl-7,8-dihydropterin diphosphate. ATP + 6-(Hydroxymethyl)-7,8-dihydropterin <=> AMP + 6-Hydroxymethyl-7,8-dihydropterin diphosphate (R03503, EC 2.7.6.3). Catalysed by 2-amino-4-hydroxy-6-hydroxymethyldihydropteridine diphosphokinase: folK (HP555_02635).
Step 9: From the product of step 7: 6-(Hydroxymethyl)-7,8-dihydropterin <=> Dihydropteroate. 6-(Hydroxymethyl)-7,8-dihydropterin + 4-Aminobenzoate <=> Dihydropteroate + H2O (R03066, EC 2.5.1.15). Catalysed by dihydropteroate synthase: folP (HP555_12965).
Step 10: From the product of step 8: 6-Hydroxymethyl-7,8-dihydropterin diphosphate <=> Dihydropteroate. 6-Hydroxymethyl-7,8-dihydropterin diphosphate + 4-Aminobenzoate <=> Diphosphate + Dihydropteroate (R03067, EC 2.5.1.15). Catalysed by dihydropteroate synthase: folP.
Step 11: Dihydropteroate <=> Dihydrofolate. ATP + Dihydropteroate + L-Glutamate <=> ADP + Orthophosphate + Dihydrofolate (R02237, EC 6.3.2.12, 6.3.2.17). Catalysed by dihydrofolate synthase / folylpolyglutamate synthase: HP555_11615.
